pyrimidine deoxyribonucleotides biosynthesis from CTP in an organism or community that the file does not name
Subsystem of Bl_obeum_A2162 (cumbof/muODE), a genome-scale metabolic model of an organism or community that the file does not name. It holds 27 reactions and 9 genes.

1. ATP phosphohydrolase (protein-secreting), EC 7.6.2.2
   H2O + ATP -> H+ + ADP + Phosphate  (cytosol)
   Genes: NZ_DS483516_1_5 or NZ_DS483517_1_405 or NZ_DS483517_1_372 or NZ_DS483518_1_186

2. ATP:2'-deoxy-5-hydroxymethylcytidine-5'-diphosphate phosphotransferase, EC 2.7.4.6
   ATP + 2'-Deoxy-5-hydroxymethylcytidine-5'-diphosphate <-> ADP + 2'-Deoxy-5-hydroxymethylcytidine-5'-triphosphate  (cytosol)

3. ATP:5-hydroxymethyldeoxycytidylate phosphotransferase, EC 2.7.4.12, 2.7.4.13, 2.7.4.9
   ADP + 2'-Deoxy-5-hydroxymethylcytidine-5'-diphosphate <-> H+ + ATP + 5-Hydroxymethyldeoxycytidylate  (cytosol)
   Genes: NZ_DS483516_1_175

4. ATP:UDP phosphotransferase, EC 2.7.4.6
   ATP + UDP <-> ADP + UTP  (cytosol)

5. ATP:GDP phosphotransferase, EC 2.7.4.6
   ATP + GDP <-> ADP + GTP  (cytosol)

6. ATP:nucleoside-diphosphate phosphotransferase, EC 2.7.4.6
   ATP + NDP <-> ADP + NTP  (cytosol)

7. ATP:CDP phosphotransferase, EC 2.7.4.6
   ATP + CDP <-> ADP + CTP  (cytosol)

8. ATP:IDP phosphotransferase, EC 2.7.4.6
   ATP + IDP <-> ADP + ITP  (cytosol)

9. dCMP aminohydrolase, EC 3.5.4.12
   H+ + H2O + dCMP -> NH3 + dUMP  (cytosol)
   Genes: NZ_DS483518_1_144

10. ATP:dUMP phosphotransferase, EC 2.7.4.12, 2.7.4.13, 2.7.4.9
   H+ + ATP + dUMP <-> ADP + dUDP  (cytosol)
   Genes: NZ_DS483516_1_175

11. ATP:dUDP phosphotransferase, EC 2.7.4.6
   ATP + dUDP <-> ADP + dUTP  (cytosol)

12. 5,10-Methylenetetrahydrofolate:dUMP C-methyltransferase, EC 2.1.1.45
   5-10-Methylenetetrahydrofolate + dUMP -> Dihydrofolate + dTMP  (cytosol)
   Genes: NZ_DS483516_1_225

13. ATP:dTMP phosphotransferase, EC 2.7.4.12, 2.7.4.13, 2.7.4.9
   H+ + ATP + dTMP <-> ADP + dTDP  (cytosol)
   Genes: NZ_DS483516_1_175

14. ATP:dTDP phosphotransferase, EC 2.7.4.6
   ATP + dTDP <-> ADP + TTP  (cytosol)

15. TMDSf, EC 2.1.1.45
   5-10-Methylenetetrahydrofolate + dUMP + FMNH2 <-> H+ + FMN + Tetrahydrofolate + dTMP  (cytosol)
   Genes: NZ_DS483516_1_225

16. ATP:(d)GMP phosphotransferase, EC 2.7.4.12, 2.7.4.13, 2.7.4.9
   H+ + ATP + dGMP <-> ADP + dGDP  (cytosol)
   Genes: NZ_DS483516_1_175

17. ATP:dGDP phosphotransferase, EC 2.7.4.6
   ATP + dGDP <-> ADP + dGTP  (cytosol)

18. ATP:dIDP phosphotransferase, EC 2.7.4.6
   ATP + dIDP <-> ADP + dITP  (cytosol)

19. ATP:deoxynucleoside-phosphate phosphotransferase, EC 2.7.4.12, 2.7.4.13, 2.7.4.9
   ATP + Deoxynucleoside phosphate <-> ADP + Deoxynucleoside diphosphate  (cytosol)
   Genes: NZ_DS483516_1_175

20. dCMP deaminase (CMP), EC 3.5.4.12
   H+ + H2O + CMP -> NH3 + UMP  (cytosol)
   Genes: NZ_DS483518_1_144

21. ATP:dADP phosphotransferase, EC 2.7.4.6
   ATP + dADP <-> ADP + dATP  (cytosol)

22. ATP:dCDP phosphotransferase, EC 2.7.4.6
   ATP + dCDP <-> ADP + dCTP  (cytosol)

23. 2'-Deoxyadenosine 5'-diphosphate:oxidized-thioredoxin 2'-oxidoreductase, EC 1.17.4.1
   ADP + trdrd -> H2O + dADP + trdox  (cytosol)
   Genes: NZ_DS483518_1_262 and NZ_DS483518_1_263

24. 2'-Deoxyribonucleoside diphosphate:oxidized-thioredoxin 2'-oxidoreductase, EC 1.17.4.1
   H2O + trdox + 2'-Deoxyribonucleoside diphosphate <-> trdrd + Ribonucleoside diphosphate  (cytosol)
   Genes: NZ_DS483518_1_262 and NZ_DS483518_1_263

25. 2'-Deoxyguanosine 5'-diphosphate:oxidized-thioredoxin 2'-oxidoreductase, EC 1.17.4.1
   GDP + trdrd -> H2O + dGDP + trdox  (cytosol)
   Genes: NZ_DS483518_1_262 and NZ_DS483518_1_263

26. 2'-Deoxyuridine 5'-diphosphate:oxidized-thioredoxin 2'-oxidoreductase, EC 1.17.4.1
   UDP + trdrd -> H2O + dUDP + trdox  (cytosol)
   Genes: NZ_DS483518_1_262 and NZ_DS483518_1_263

27. 2'-Deoxycytidine diphosphate:oxidized-thioredoxin 2'-oxidoreductase, EC 1.17.4.1
   CDP + trdrd -> H2O + dCDP + trdox  (cytosol)
   Genes: NZ_DS483518_1_262 and NZ_DS483518_1_263